One subsystem of AGORA2 Escherichia coli EPEC C342 62, a genome-scale metabolic model of Escherichia coli EPEC C342 62, version 2.01: 1154 reactions (part 5 of 5).

933. SKF 104557  (N-Despropyl Ropinirole) diffusion extracellular to periplasm
   SKF 104557 (N-Despropyl Ropinirole) [extracellular space] <-> SKF 104557 (N-Despropyl Ropinirole) [periplasm]

934. SKF 96990 Glucuronide diffusion extracellular to periplasm
   SKF 96990 Glucuronide [extracellular space] <-> SKF 96990 Glucuronide [periplasm]

935. Glucuronate transport in via proton symport SKF 96990 Glucuronide, periplasmatic
   H+ [periplasm] + SKF 96990 Glucuronide [periplasm] -> H+ [cytosol] + SKF 96990 Glucuronide [cytosol]

936. beta-glucuronidase reaction product export SKF 96990, periplasmatic
   SKF 96990 [cytosol] -> SKF 96990 [periplasm]

937. SKF 96990 diffusion extracellular to periplasm
   SKF 96990 [extracellular space] <-> SKF 96990 [periplasm]

938. SKF 89124 Glucuronide diffusion extracellular to periplasm
   SKF 89124 Glucuronide [extracellular space] <-> SKF 89124 Glucuronide [periplasm]

939. Glucuronate transport in via proton symport SKF 89124 Glucuronide, periplasmatic
   H+ [periplasm] + SKF 89124 Glucuronide [periplasm] -> H+ [cytosol] + SKF 89124 Glucuronide [cytosol]

940. beta-glucuronidase reaction product export Hydroxy Ropinirole, periplasmatic
   Hydroxy Ropinirole [cytosol] -> Hydroxy Ropinirole [periplasm]

941. Hydroxy Ropinirole diffusion extracellular to periplasm
   Hydroxy Ropinirole [extracellular space] <-> Hydroxy Ropinirole [periplasm]

942. rosuvastatin-glucuronide diffusion extracellular to periplasm
   rosuvastatin-glucuronide [extracellular space] <-> rosuvastatin-glucuronide [periplasm]

943. Glucuronate transport in via proton symport rosuvastatin-glucuronide, periplasmatic
   H+ [periplasm] + rosuvastatin-glucuronide [periplasm] -> H+ [cytosol] + rosuvastatin-glucuronide [cytosol]

944. beta-glucuronidase reaction product export rosuvastatin, periplasmatic
   rosuvastatin [cytosol] -> rosuvastatin [periplasm]

945. rosuvastatin diffusion extracellular to periplasm
   rosuvastatin [extracellular space] <-> rosuvastatin [periplasm]

946. R-6-Hydroxywarfarin Glucuronate diffusion extracellular to periplasm
   R-6-Hydroxywarfarin Glucuronate [extracellular space] <-> R-6-Hydroxywarfarin Glucuronate [periplasm]

947. Glucuronate transport in via proton symport R-6-Hydroxywarfarin Glucuronate, periplasmatic
   R-6-Hydroxywarfarin Glucuronate [periplasm] + H+ [periplasm] -> R-6-Hydroxywarfarin Glucuronate [cytosol] + H+ [cytosol]

948. beta-glucuronidase reaction product export R-6-Hydroxywarfarin, periplasmatic
   R-6-Hydroxywarfarin [cytosol] -> R-6-Hydroxywarfarin [periplasm]

949. R-6-Hydroxywarfarin diffusion extracellular to periplasm
   R-6-Hydroxywarfarin [extracellular space] <-> R-6-Hydroxywarfarin [periplasm]

950. R-7-Hydroxy Warfarin Glucuronate diffusion extracellular to periplasm
   R-7-Hydroxy Warfarin Glucuronate [extracellular space] <-> R-7-Hydroxy Warfarin Glucuronate [periplasm]

951. Glucuronate transport in via proton symport R-7-Hydroxy Warfarin Glucuronate, periplasmatic
   R-7-Hydroxy Warfarin Glucuronate [periplasm] + H+ [periplasm] -> R-7-Hydroxy Warfarin Glucuronate [cytosol] + H+ [cytosol]

952. beta-glucuronidase reaction product export R-7-Hydroxywarfarin, periplasmatic
   R-7-Hydroxywarfarin [cytosol] -> R-7-Hydroxywarfarin [periplasm]

953. R-7-Hydroxywarfarin diffusion extracellular to periplasm
   R-7-Hydroxywarfarin [extracellular space] <-> R-7-Hydroxywarfarin [periplasm]

954. R-8-Hydroxywarfarin Glucuronate diffusion extracellular to periplasm
   R-8-Hydroxywarfarin Glucuronate [extracellular space] <-> R-8-Hydroxywarfarin Glucuronate [periplasm]

955. Glucuronate transport in via proton symport R-8-Hydroxywarfarin Glucuronate, periplasmatic
   R-8-Hydroxywarfarin Glucuronate [periplasm] + H+ [periplasm] -> R-8-Hydroxywarfarin Glucuronate [cytosol] + H+ [cytosol]

956. beta-glucuronidase reaction product export R-8-Hydroxywarfarin, periplasmatic
   R-8-Hydroxywarfarin [cytosol] -> R-8-Hydroxywarfarin [periplasm]

957. R-8-Hydroxywarfarin diffusion extracellular to periplasm
   R-8-Hydroxywarfarin [extracellular space] <-> R-8-Hydroxywarfarin [periplasm]

958. Salicin diffusion extracellular to periplasm
   Salicin [extracellular space] <-> Salicin [periplasm]

959. salicin transport via PEP:Pyr PTS, periplasmatic
   Phosphoenolpyruvate [cytosol] + Salicin [periplasm] -> Pyruvate [cytosol] + Salicin 6-phosphate [cytosol]

960. D-glucitol diffusion extracellular to periplasm
   D-glucitol [extracellular space] <-> D-glucitol [periplasm]

961. D sorbitol transport via PEPPyr PTS, periplasmatic
   Phosphoenolpyruvate [cytosol] + D-glucitol [periplasm] -> Pyruvate [cytosol] + D-Sorbitol 6-phosphate [cytosol]

962. beta-glucuronidase reaction product export Sb-611855 (Intermediate Of M3), periplasmatic
   Sb-611855 (Intermediate Of M3) [cytosol] -> Sb-611855 (Intermediate Of M3) [periplasm]

963. Sb-611855 (Intermediate Of M3) diffusion extracellular to periplasm
   Sb-611855 (Intermediate Of M3) [extracellular space] <-> Sb-611855 (Intermediate Of M3) [periplasm]

964. beta-glucuronidase reaction product export Sb_Y (Intermediate Of M4), periplasmatic
   Sb_Y (Intermediate Of M4) [cytosol] -> Sb_Y (Intermediate Of M4) [periplasm]

965. Sb_Y (Intermediate Of M4) diffusion extracellular to periplasm
   Sb_Y (Intermediate Of M4) [extracellular space] <-> Sb_Y (Intermediate Of M4) [periplasm]

966. SCH 488128 diffusion extracellular to periplasm
   SCH 488128 [extracellular space] <-> SCH 488128 [periplasm]

967. Glucuronate transport in via proton symport SCH 488128, periplasmatic
   H+ [periplasm] + SCH 488128 [periplasm] -> H+ [cytosol] + SCH 488128 [cytosol]

968. SCH 57871 Glucuronide diffusion extracellular to periplasm
   SCH 57871 Glucuronide [extracellular space] <-> SCH 57871 Glucuronide [periplasm]

969. Glucuronate transport in via proton symport SCH 57871 Glucuronide, periplasmatic
   H+ [periplasm] + SCH 57871 Glucuronide [periplasm] -> H+ [cytosol] + SCH 57871 Glucuronide [cytosol]

970. beta-glucuronidase reaction product export SCH 57871, periplasmatic
   SCH 57871 [cytosol] -> SCH 57871 [periplasm]

971. SCH 57871 diffusion extracellular to periplasm
   SCH 57871 [extracellular space] <-> SCH 57871 [periplasm]

972. selenite diffusion extracellular to periplasm
   selenite [extracellular space] <-> selenite [periplasm]

973. selenate diffusion extracellular to periplasm
   selenate [extracellular space] <-> selenate [periplasm]

974. D-serine diffusion extracellular to periplasm
   D-serine [extracellular space] <-> D-serine [periplasm]

975. d_Serine transport via proton symport, periplasmatic
   H+ [periplasm] + D-serine [periplasm] <-> H+ [cytosol] + D-serine [cytosol]

976. L-serine diffusion extracellular to periplasm
   L-serine [extracellular space] <-> L-serine [periplasm]

977. Major Facilitator (Mfs) Tcdb:2.A.18.8.1, periplasmatic
   H+ [periplasm] + L-serine [periplasm] -> H+ [cytosol] + L-serine [cytosol]

978. Major Facilitator (Mfs) Tcdb:2.A.1.44.1, periplasmatic
   L-serine [periplasm] <-> L-serine [cytosol]

979. Nw 1689 Acyl Glucuronide diffusion extracellular to periplasm
   Nw 1689 Acyl Glucuronide [extracellular space] <-> Nw 1689 Acyl Glucuronide [periplasm]

980. Glucuronate transport in via proton symport Nw 1689 Acyl Glucuronide, periplasmatic
   H+ [periplasm] + Nw 1689 Acyl Glucuronide [periplasm] -> H+ [cytosol] + Nw 1689 Acyl Glucuronide [cytosol]

981. beta-glucuronidase reaction product export Nw 1689 (N-Dealkylated Safinamide), periplasmatic
   Nw 1689 (N-Dealkylated Safinamide) [cytosol] -> Nw 1689 (N-Dealkylated Safinamide) [periplasm]

982. Nw 1689 (N-Dealkylated Safinamide) diffusion extracellular to periplasm
   Nw 1689 (N-Dealkylated Safinamide) [extracellular space] <-> Nw 1689 (N-Dealkylated Safinamide) [periplasm]

983. Sulfathiazole Glucuronide diffusion extracellular to periplasm
   Sulfathiazole Glucuronide [extracellular space] <-> Sulfathiazole Glucuronide [periplasm]

984. Glucuronate transport in via proton symport Sulfathiazole Glucuronide, periplasmatic
   H+ [periplasm] + Sulfathiazole Glucuronide [periplasm] -> H+ [cytosol] + Sulfathiazole Glucuronide [cytosol]

985. beta-glucuronidase reaction product export Sulfathiazole, periplasmatic
   Sulfathiazole [cytosol] -> Sulfathiazole [periplasm]

986. Sulfathiazole diffusion extracellular to periplasm
   Sulfathiazole [extracellular space] <-> Sulfathiazole [periplasm]

987. Siroheme diffusion extracellular to periplasm
   Siroheme [extracellular space] <-> Siroheme [periplasm]

988. Siroheme transport via ABC system, periplasmatic
   ATP [cytosol] + H2O [cytosol] + Siroheme [periplasm] -> ADP [cytosol] + H+ [cytosol] + phosphate [cytosol] + Siroheme [cytosol]

989. simvastatin-acyl-glucuronide diffusion extracellular to periplasm
   simvastatin-acyl-glucuronide [extracellular space] <-> simvastatin-acyl-glucuronide [periplasm]

990. Glucuronate transport in via proton symport simvastatin-acyl-glucuronide, periplasmatic
   H+ [periplasm] + simvastatin-acyl-glucuronide [periplasm] -> H+ [cytosol] + simvastatin-acyl-glucuronide [cytosol]

991. 2-Sulfamoylacetylphenol Glucuronide diffusion extracellular to periplasm
   2-Sulfamoylacetylphenol Glucuronide [extracellular space] <-> 2-Sulfamoylacetylphenol Glucuronide [periplasm]

992. Glucuronate transport in via proton symport 2-Sulfamoylacetylphenol Glucuronide, periplasmatic
   H+ [periplasm] + 2-Sulfamoylacetylphenol Glucuronide [periplasm] -> H+ [cytosol] + 2-Sulfamoylacetylphenol Glucuronide [cytosol]

993. beta-glucuronidase reaction product export 2-Sulfamoylacetylphenol, periplasmatic
   2-Sulfamoylacetylphenol [cytosol] -> 2-Sulfamoylacetylphenol [periplasm]

994. 2-Sulfamoylacetylphenol diffusion extracellular to periplasm
   2-Sulfamoylacetylphenol [extracellular space] <-> 2-Sulfamoylacetylphenol [periplasm]

995. beta-glucuronidase reaction product export simvastatin dihydroxy acid form, periplasmatic
   simvastatin dihydroxy acid form [cytosol] -> simvastatin dihydroxy acid form [periplasm]

996. simvastatin dihydroxy acid form diffusion extracellular to periplasm
   simvastatin dihydroxy acid form [extracellular space] <-> simvastatin dihydroxy acid form [periplasm]

997. SN38 glucuronide diffusion extracellular to periplasm
   SN38 glucuronide [extracellular space] <-> SN38 glucuronide [periplasm]

998. Glucuronate transport in via proton symport SN38 glucuronide, periplasmatic
   H+ [periplasm] + SN38 glucuronide [periplasm] -> H+ [cytosol] + SN38 glucuronide [cytosol]

999. beta-glucuronidase reaction product export SN-38 (active metabolite of irinotecan), periplasmatic
   SN-38 [cytosol] -> SN-38 [periplasm]

1000. SN-38 diffusion extracellular to periplasm
   SN-38 [extracellular space] <-> SN-38 [periplasm]

1001. sulfate diffusion extracellular to periplasm
   sulfate [extracellular space] <-> sulfate [periplasm]

1002. sulfate transport in via proton symport, periplasmatic
   H+ [periplasm] + sulfate [periplasm] <-> H+ [cytosol] + sulfate [cytosol]

1003. sulfate transport via ABC system, periplasmatic, EC 3.6.3.25
   ATP [cytosol] + H2O [cytosol] + sulfate [periplasm] -> ADP [cytosol] + H+ [cytosol] + phosphate [cytosol] + sulfate [cytosol]

1004. Spermidine diffusion extracellular to periplasm
   Spermidine [extracellular space] <-> Spermidine [periplasm]

1005. spermidine transport via ABC system, periplasmatic, EC 3.6.3.31
   ATP [cytosol] + H2O [cytosol] + Spermidine [periplasm] -> ADP [cytosol] + H+ [cytosol] + phosphate [cytosol] + Spermidine [cytosol]

1006. Sulfinpyrazone Glucuronide diffusion extracellular to periplasm
   Sulfinpyrazone Glucuronide [extracellular space] <-> Sulfinpyrazone Glucuronide [periplasm]

1007. Glucuronate transport in via proton symport Sulfinpyrazone Glucuronide, periplasmatic
   H+ [periplasm] + Sulfinpyrazone Glucuronide [periplasm] -> H+ [cytosol] + Sulfinpyrazone Glucuronide [cytosol]

1008. Sulfinpyrazone Sulfone Glucuronide diffusion extracellular to periplasm
   Sulfinpyrazone Sulfone Glucuronide [extracellular space] <-> Sulfinpyrazone Sulfone Glucuronide [periplasm]

1009. Glucuronate transport in via proton symport Sulfinpyrazone Sulfone Glucuronide, periplasmatic
   H+ [periplasm] + Sulfinpyrazone Sulfone Glucuronide [periplasm] -> H+ [cytosol] + Sulfinpyrazone Sulfone Glucuronide [cytosol]

1010. beta-glucuronidase reaction product export Sulfinpyrazone Sulfone, periplasmatic
   Sulfinpyrazone Sulfone [cytosol] -> Sulfinpyrazone Sulfone [periplasm]

1011. Sulfinpyrazone Sulfone diffusion extracellular to periplasm
   Sulfinpyrazone Sulfone [extracellular space] <-> Sulfinpyrazone Sulfone [periplasm]

1012. beta-glucuronidase reaction product export Sulfinpyrazone, periplasmatic
   Sulfinpyrazone [cytosol] -> Sulfinpyrazone [periplasm]

1013. Sulfinpyrazone diffusion extracellular to periplasm
   Sulfinpyrazone [extracellular space] <-> Sulfinpyrazone [periplasm]

1014. Sitagliptin M3 (Ether Glucuronide Conjugate Of A Hydroxylated Derivative) diffusion extracellular to periplasm
   Sitagliptin M3 (Ether Glucuronide Conjugate Of A Hydroxylated Derivative) [extracellular space] <-> Sitagliptin M3 (Ether Glucuronide Conjugate Of A Hydroxylated Derivative) [periplasm]

1015. Glucuronate transport in via proton symport Sitagliptin M3 (Ether Glucuronide Conjugate Of A Hydroxylated Derivative), periplasm... <Preview truncated at 128 characters>
   H+ [periplasm] + Sitagliptin M3 (Ether Glucuronide Conjugate Of A Hydroxylated Derivative) [periplasm] -> H+ [cytosol] + Sitagliptin M3 (Ether Glucuronide Conjugate Of A Hydroxylated Derivative) [cytosol]

1016. Sitagliptin M4 (N-Carbomyl Glucuronide Conjugate) diffusion extracellular to periplasm
   Sitagliptin M4 (N-Carbomyl Glucuronide Conjugate) [extracellular space] <-> Sitagliptin M4 (N-Carbomyl Glucuronide Conjugate) [periplasm]

1017. Glucuronate transport in via proton symport Sitagliptin M4 (N-Carbomyl Glucuronide Conjugate), periplasmatic
   H+ [periplasm] + Sitagliptin M4 (N-Carbomyl Glucuronide Conjugate) [periplasm] -> H+ [cytosol] + Sitagliptin M4 (N-Carbomyl Glucuronide Conjugate) [cytosol]

1018. beta-glucuronidase reaction product export Sitagliptin, periplasmatic
   Sitagliptin [cytosol] -> Sitagliptin [periplasm]

1019. Sitagliptin diffusion extracellular to periplasm
   Sitagliptin [extracellular space] <-> Sitagliptin [periplasm]

1020. Stachyose diffusion extracellular to periplasm
   Stachyose [extracellular space] <-> Stachyose [periplasm]

1021. stachyose transport via ABC system (import), periplasmatic
   ATP [cytosol] + H2O [cytosol] + Stachyose [periplasm] -> ADP [cytosol] + H+ [cytosol] + phosphate [cytosol] + Stachyose [cytosol]

1022. Sucrose diffusion extracellular to periplasm
   Sucrose [extracellular space] <-> Sucrose [periplasm]

1023. sucrose transport via PEP:Pyr PTS, periplasmatic
   Phosphoenolpyruvate [cytosol] + Sucrose [periplasm] -> Pyruvate [cytosol] + Sucrose 6-phosphate [cytosol]

1024. sulfoacetate diffusion extracellular to periplasm
   sulfoacetate [extracellular space] <-> sulfoacetate [periplasm]

1025. sulfoacetate transport via ABC system, periplasmatic
   ATP [cytosol] + H2O [cytosol] + sulfoacetate [periplasm] -> ADP [cytosol] + H+ [cytosol] + phosphate [cytosol] + sulfoacetate [cytosol]

1026. S-4-Hydroxywarfarin Glucuronate diffusion extracellular to periplasm
   S-4-Hydroxywarfarin Glucuronate [extracellular space] <-> S-4-Hydroxywarfarin Glucuronate [periplasm]

1027. Glucuronate transport in via proton symport S-4-Hydroxywarfarin Glucuronate, periplasmatic
   S-4-Hydroxywarfarin Glucuronate [periplasm] + H+ [periplasm] -> S-4-Hydroxywarfarin Glucuronate [cytosol] + H+ [cytosol]

1028. beta-glucuronidase reaction product export S-4-Hydroxywarfarin, periplasmatic
   S-4-Hydroxywarfarin [cytosol] -> S-4-Hydroxywarfarin [periplasm]

1029. S-4-Hydroxywarfarin diffusion extracellular to periplasm
   S-4-Hydroxywarfarin [extracellular space] <-> S-4-Hydroxywarfarin [periplasm]

1030. S-6-Hydroxywarfarin Glucuronate diffusion extracellular to periplasm
   S-6-Hydroxywarfarin Glucuronate [extracellular space] <-> S-6-Hydroxywarfarin Glucuronate [periplasm]

1031. Glucuronate transport in via proton symport S-6-Hydroxywarfarin Glucuronate, periplasmatic
   S-6-Hydroxywarfarin Glucuronate [periplasm] + H+ [periplasm] -> S-6-Hydroxywarfarin Glucuronate [cytosol] + H+ [cytosol]

1032. beta-glucuronidase reaction product export S-6-Hydroxywarfarin, periplasmatic
   S-6-Hydroxywarfarin [cytosol] -> S-6-Hydroxywarfarin [periplasm]

1033. S-6-Hydroxywarfarin diffusion extracellular to periplasm
   S-6-Hydroxywarfarin [extracellular space] <-> S-6-Hydroxywarfarin [periplasm]

1034. D-Tagaturonate diffusion extracellular to periplasm
   D-Tagaturonate [extracellular space] <-> D-Tagaturonate [periplasm]

1035. D-Tagaturonate transport via ABC system, periplasmatic
   ATP [cytosol] + H2O [cytosol] + D-Tagaturonate [periplasm] -> ADP [cytosol] + H+ [cytosol] + phosphate [cytosol] + D-Tagaturonate [cytosol]

1036. N-(2-Methyl-3-Chlorophenyl)-Anthranilic Acid diffusion extracellular to periplasm
   N-(2-Methyl-3-Chlorophenyl)-Anthranilic Acid [extracellular space] <-> N-(2-Methyl-3-Chlorophenyl)-Anthranilic Acid [periplasm]

1037. Glucuronate transport in via proton symport N-(2-Methyl-3-Chlorophenyl)-Anthranilic Acid, periplasmatic
   H+ [periplasm] + N-(2-Methyl-3-Chlorophenyl)-Anthranilic Acid [periplasm] -> H+ [cytosol] + N-(2-Methyl-3-Chlorophenyl)-Anthranilic Acid [cytosol]

1038. Taurine diffusion extracellular to periplasm
   Taurine [extracellular space] <-> Taurine [periplasm]

1039. taurine transport via ABC system, periplasmatic, EC 3.6.3.36
   ATP [cytosol] + H2O [cytosol] + Taurine [periplasm] -> ADP [cytosol] + H+ [cytosol] + phosphate [cytosol] + Taurine [cytosol]

1040. Taurocholate diffusion extracellular to periplasm
   taurocholate [extracellular space] <-> taurocholate [periplasm]

1041. taurochenodeoxycholate diffusion extracellular to periplasm
   taurochenodeoxycholate [extracellular space] <-> taurochenodeoxycholate [periplasm]

1042. Taurodeoxycholic acid diffusion extracellular to periplasm
   Taurodeoxycholic acid [extracellular space] <-> Taurodeoxycholic acid [periplasm]

1043. Troglitazone Glucuronide diffusion extracellular to periplasm
   Troglitazone Glucuronide [extracellular space] <-> Troglitazone Glucuronide [periplasm]

1044. Glucuronate transport in via proton symport Troglitazone Glucuronide, periplasmatic
   H+ [periplasm] + Troglitazone Glucuronide [periplasm] -> H+ [cytosol] + Troglitazone Glucuronide [cytosol]

1045. beta-glucuronidase reaction product export Troglitazone, periplasmatic
   Troglitazone [cytosol] -> Troglitazone [periplasm]

1046. Troglitazone diffusion extracellular to periplasm
   Troglitazone [extracellular space] <-> Troglitazone [periplasm]

1047. Tetrahydrofolate secretion, periplasmatic
   5,6,7,8-Tetrahydrofolate [cytosol] -> 5,6,7,8-Tetrahydrofolate [periplasm]

1048. 5,6,7,8-Tetrahydrofolate diffusion extracellular to periplasm
   5,6,7,8-Tetrahydrofolate [extracellular space] <-> 5,6,7,8-Tetrahydrofolate [periplasm]

1049. Thiamin diffusion extracellular to periplasm
   Thiamin [extracellular space] <-> Thiamin [periplasm]

1050. thiamine transport via ABC system, periplasmatic
   ATP [cytosol] + H2O [cytosol] + Thiamin [periplasm] -> ADP [cytosol] + H+ [cytosol] + phosphate [cytosol] + Thiamin [cytosol]

1051. Thiamine export via diffusion, periplasmatic
   Thiamin [cytosol] -> Thiamin [periplasm]

1052. L-threonine diffusion extracellular to periplasm
   L-threonine [extracellular space] <-> L-threonine [periplasm]

1053. L-threonine reversible transport via proton symport, periplasmatic
   H+ [periplasm] + L-threonine [periplasm] <-> H+ [cytosol] + L-threonine [cytosol]

1054. beta-glucuronidase reaction product export thiomethyl-sulphoxide-conjugate-acetaminophen, periplasmatic
   thiomethyl-sulphoxide-conjugate-acetaminophen [cytosol] -> thiomethyl-sulphoxide-conjugate-acetaminophen [periplasm]

1055. thiomethyl-sulphoxide-conjugate-acetaminophen diffusion extracellular to periplasm
   thiomethyl-sulphoxide-conjugate-acetaminophen [extracellular space] <-> thiomethyl-sulphoxide-conjugate-acetaminophen [periplasm]

1056. Thymidine diffusion extracellular to periplasm
   Thymidine [extracellular space] <-> Thymidine [periplasm]

1057. Thymidine Transport in via Proton Symport Reversible, periplasmatic
   H+ [periplasm] + Thymidine [periplasm] <-> H+ [cytosol] + Thymidine [cytosol]

1058. Thymidine Transport in via Sodium Symport, periplasmatic
   Sodium [periplasm] + Thymidine [periplasm] -> Sodium [cytosol] + Thymidine [cytosol]

1059. beta-glucuronidase reaction product export Tolfenamic Acid 1A, periplasmatic
   Tolfenamic Acid 1A [cytosol] -> Tolfenamic Acid 1A [periplasm]

1060. Tolfenamic Acid 1A diffusion extracellular to periplasm
   Tolfenamic Acid 1A [extracellular space] <-> Tolfenamic Acid 1A [periplasm]

1061. beta-glucuronidase reaction product export Tolfenamic Acid 1B, periplasmatic
   Tolfenamic Acid 1B [cytosol] -> Tolfenamic Acid 1B [periplasm]

1062. Tolfenamic Acid 1B diffusion extracellular to periplasm
   Tolfenamic Acid 1B [extracellular space] <-> Tolfenamic Acid 1B [periplasm]

1063. beta-glucuronidase reaction product export Tolfenamic Acid 1X, periplasmatic
   Tolfenamic Acid 1X [cytosol] -> Tolfenamic Acid 1X [periplasm]

1064. Tolfenamic Acid 1X diffusion extracellular to periplasm
   Tolfenamic Acid 1X [extracellular space] <-> Tolfenamic Acid 1X [periplasm]

1065. beta-glucuronidase reaction product export Tolfenamic Acid 2A, periplasmatic
   Tolfenamic Acid 2A [cytosol] -> Tolfenamic Acid 2A [periplasm]

1066. Tolfenamic Acid 2A diffusion extracellular to periplasm
   Tolfenamic Acid 2A [extracellular space] <-> Tolfenamic Acid 2A [periplasm]

1067. beta-glucuronidase reaction product export Tolfenamic Acid 2, periplasmatic
   Tolfenamic Acid 2 [cytosol] -> Tolfenamic Acid 2 [periplasm]

1068. Tolfenamic Acid 2 diffusion extracellular to periplasm
   Tolfenamic Acid 2 [extracellular space] <-> Tolfenamic Acid 2 [periplasm]

1069. beta-glucuronidase reaction product export Tolfenamic Acid 3, periplasmatic
   Tolfenamic Acid 3 [cytosol] -> Tolfenamic Acid 3 [periplasm]

1070. Tolfenamic Acid 3 diffusion extracellular to periplasm
   Tolfenamic Acid 3 [extracellular space] <-> Tolfenamic Acid 3 [periplasm]

1071. beta-glucuronidase reaction product export Tolfenamic Acid 4, periplasmatic
   Tolfenamic Acid 4 [cytosol] -> Tolfenamic Acid 4 [periplasm]

1072. Tolfenamic Acid 4 diffusion extracellular to periplasm
   Tolfenamic Acid 4 [extracellular space] <-> Tolfenamic Acid 4 [periplasm]

1073. N-(2-Hydroxymethyl-3-Chlorophenyl)-Anthranilic Acid  diffusion extracellular to periplasm
   N-(2-Hydroxymethyl-3-Chlorophenyl)-Anthranilic Acid [extracellular space] <-> N-(2-Hydroxymethyl-3-Chlorophenyl)-Anthranilic Acid [periplasm]

1074. Glucuronate transport in via proton symport N-(2-Hydroxymethyl-3-Chlorophenyl)-Anthranilic Acid, periplasmatic
   H+ [periplasm] + N-(2-Hydroxymethyl-3-Chlorophenyl)-Anthranilic Acid [periplasm] -> H+ [cytosol] + N-(2-Hydroxymethyl-3-Chlorophenyl)-Anthranilic Acid [cytosol]

1075. N-(2-Hydroxymethyl-3-Chloro-4-Hydroxyphenyl)-Anthranilic Acid  diffusion extracellular to periplasm
   N-(2-Hydroxymethyl-3-Chloro-4-Hydroxyphenyl)-Anthranilic Acid [extracellular space] <-> N-(2-Hydroxymethyl-3-Chloro-4-Hydroxyphenyl)-Anthranilic Acid [periplasm]

1076. Glucuronate transport in via proton symport N-(2-Hydroxymethyl-3-Chloro-4-Hydroxyphenyl)-Anthranilic Acid, periplasmatic
   H+ [periplasm] + N-(2-Hydroxymethyl-3-Chloro-4-Hydroxyphenyl)-Anthranilic Acid [periplasm] -> H+ [cytosol] + N-(2-Hydroxymethyl-3-Chloro-4-Hydroxyphenyl)-Anthranilic Acid [cytosol]

1077. N-(2-Formyl-3-Chlorophenyl) Anthranilic Acid  diffusion extracellular to periplasm
   N-(2-Formyl-3-Chlorophenyl) Anthranilic Acid [extracellular space] <-> N-(2-Formyl-3-Chlorophenyl) Anthranilic Acid [periplasm]

1078. Glucuronate transport in via proton symport N-(2-Formyl-3-Chlorophenyl) Anthranilic Acid, periplasmatic
   H+ [periplasm] + N-(2-Formyl-3-Chlorophenyl) Anthranilic Acid [periplasm] -> H+ [cytosol] + N-(2-Formyl-3-Chlorophenyl) Anthranilic Acid [cytosol]

1079. Tolfenamic Acid M4A diffusion extracellular to periplasm
   Tolfenamic Acid M4A [extracellular space] <-> Tolfenamic Acid M4A [periplasm]

1080. Glucuronate transport in via proton symport Tolfenamic Acid M4A, periplasmatic
   H+ [periplasm] + Tolfenamic Acid M4A [periplasm] -> H+ [cytosol] + Tolfenamic Acid M4A [cytosol]

1081. N-(2-Methyl-3- Chloro-4-Hydroxyphenyl)-Anthranilic Acid  diffusion extracellular to periplasm
   N-(2-Methyl-3- Chloro-4-Hydroxyphenyl)-Anthranilic Acid [extracellular space] <-> N-(2-Methyl-3- Chloro-4-Hydroxyphenyl)-Anthranilic Acid [periplasm]

1082. Glucuronate transport in via proton symport N-(2-Methyl-3- Chloro-4-Hydroxyphenyl)-Anthranilic Acid, periplasmatic
   H+ [periplasm] + N-(2-Methyl-3- Chloro-4-Hydroxyphenyl)-Anthranilic Acid [periplasm] -> H+ [cytosol] + N-(2-Methyl-3- Chloro-4-Hydroxyphenyl)-Anthranilic Acid [cytosol]

1083. Tolfenamic Acid M5A diffusion extracellular to periplasm
   Tolfenamic Acid M5A [extracellular space] <-> Tolfenamic Acid M5A [periplasm]

1084. Glucuronate transport in via proton symport Tolfenamic Acid M5A, periplasmatic
   H+ [periplasm] + Tolfenamic Acid M5A [periplasm] -> H+ [cytosol] + Tolfenamic Acid M5A [cytosol]

1085. Tolfenamic Acid M5B diffusion extracellular to periplasm
   Tolfenamic Acid M5B [extracellular space] <-> Tolfenamic Acid M5B [periplasm]

1086. Glucuronate transport in via proton symport Tolfenamic Acid M5B, periplasmatic
   H+ [periplasm] + Tolfenamic Acid M5B [periplasm] -> H+ [cytosol] + Tolfenamic Acid M5B [cytosol]

1087. N-(2-Methyl-3-Chloro-5-Hydroxyphenyl)-Anthranilic Acid  diffusion extracellular to periplasm
   N-(2-Methyl-3-Chloro-5-Hydroxyphenyl)-Anthranilic Acid [extracellular space] <-> N-(2-Methyl-3-Chloro-5-Hydroxyphenyl)-Anthranilic Acid [periplasm]

1088. Glucuronate transport in via proton symport N-(2-Methyl-3-Chloro-5-Hydroxyphenyl)-Anthranilic Acid, periplasmatic
   H+ [periplasm] + N-(2-Methyl-3-Chloro-5-Hydroxyphenyl)-Anthranilic Acid [periplasm] -> H+ [cytosol] + N-(2-Methyl-3-Chloro-5-Hydroxyphenyl)-Anthranilic Acid [cytosol]

1089. beta-glucuronidase reaction product export N-(2-Methyl-3-Chloro-5-Hydroxyphenyl)-Anthranilic Acid, periplasmatic
   N-(2-Methyl-3-Chloro-5-Hydroxyphenyl)-Anthranilic Acid [cytosol] -> N-(2-Methyl-3-Chloro-5-Hydroxyphenyl)-Anthranilic Acid [periplasm]

1090. N-(2-Carboxy-3-Chlorophenyl)-Anthranilic Acid  diffusion extracellular to periplasm
   N-(2-Carboxy-3-Chlorophenyl)-Anthranilic Acid [extracellular space] <-> N-(2-Carboxy-3-Chlorophenyl)-Anthranilic Acid [periplasm]

1091. Glucuronate transport in via proton symport N-(2-Carboxy-3-Chlorophenyl)-Anthranilic Acid, periplasmatic
   H+ [periplasm] + N-(2-Carboxy-3-Chlorophenyl)-Anthranilic Acid [periplasm] -> H+ [cytosol] + N-(2-Carboxy-3-Chlorophenyl)-Anthranilic Acid [cytosol]

1092. N-(2-Methyl-3-Chloro-4-Metoxyphenyl)-Anthranilic Acid  diffusion extracellular to periplasm
   N-(2-Methyl-3-Chloro-4-Metoxyphenyl)-Anthranilic Acid [extracellular space] <-> N-(2-Methyl-3-Chloro-4-Metoxyphenyl)-Anthranilic Acid [periplasm]

1093. Glucuronate transport in via proton symport N-(2-Methyl-3-Chloro-4-Metoxyphenyl)-Anthranilic Acid, periplasmatic
   H+ [periplasm] + N-(2-Methyl-3-Chloro-4-Metoxyphenyl)-Anthranilic Acid [periplasm] -> H+ [cytosol] + N-(2-Methyl-3-Chloro-4-Metoxyphenyl)-Anthranilic Acid [cytosol]

1094. beta-glucuronidase reaction product export Tolfenamic Acid, periplasmatic
   Tolfenamic Acid [cytosol] -> Tolfenamic Acid [periplasm]

1095. Tolfenamic Acid diffusion extracellular to periplasm
   Tolfenamic Acid [extracellular space] <-> Tolfenamic Acid [periplasm]

1096. Telmisartan Glucuronide diffusion extracellular to periplasm
   Telmisartan Glucuronide [extracellular space] <-> Telmisartan Glucuronide [periplasm]

1097. Glucuronate transport in via proton symport Telmisartan Glucuronide, periplasmatic
   H+ [periplasm] + Telmisartan Glucuronide [periplasm] -> H+ [cytosol] + Telmisartan Glucuronide [cytosol]

1098. beta-glucuronidase reaction product export Telmisartan, periplasmatic
   Telmisartan [cytosol] -> Telmisartan [periplasm]

1099. Telmisartan diffusion extracellular to periplasm
   Telmisartan [extracellular space] <-> Telmisartan [periplasm]

1100. beta-glucuronidase reaction product export thiomethyl-conjugate-acetaminophen, periplasmatic
   thiomethyl-conjugate-acetaminophen [cytosol] -> thiomethyl-conjugate-acetaminophen [periplasm]

1101. thiomethyl-conjugate-acetaminophen diffusion extracellular to periplasm
   thiomethyl-conjugate-acetaminophen [extracellular space] <-> thiomethyl-conjugate-acetaminophen [periplasm]

1102. Trimethylamine N-oxide diffusion extracellular to periplasm
   Trimethylamine N-oxide [extracellular space] <-> Trimethylamine N-oxide [periplasm]

1103. trimethylamine diffusion extracellular to periplasm
   trimethylamine [extracellular space] <-> trimethylamine [periplasm]

1104. Tolcapone N-Acetyl Amino Glucuronide diffusion extracellular to periplasm
   Tolcapone N-Acetyl Amino Glucuronide [extracellular space] <-> Tolcapone N-Acetyl Amino Glucuronide [periplasm]

1105. Glucuronate transport in via proton symport Tolcapone N-Acetyl Amino Glucuronide, periplasmatic
   H+ [periplasm] + Tolcapone N-Acetyl Amino Glucuronide [periplasm] -> H+ [cytosol] + Tolcapone N-Acetyl Amino Glucuronide [cytosol]

1106. beta-glucuronidase reaction product export Tolcapone N-Acetyl Amino Metabolite, periplasmatic
   Tolcapone N-Acetyl Amino Metabolite [cytosol] -> Tolcapone N-Acetyl Amino Metabolite [periplasm]

1107. Tolcapone N-Acetyl Amino Metabolite diffusion extracellular to periplasm
   Tolcapone N-Acetyl Amino Metabolite [extracellular space] <-> Tolcapone N-Acetyl Amino Metabolite [periplasm]

1108. Tolcapone Amine Glucuronide diffusion extracellular to periplasm
   Tolcapone Amine Glucuronide [extracellular space] <-> Tolcapone Amine Glucuronide [periplasm]

1109. Glucuronate transport in via proton symport Tolcapone Amine Glucuronide, periplasmatic
   H+ [periplasm] + Tolcapone Amine Glucuronide [periplasm] -> H+ [cytosol] + Tolcapone Amine Glucuronide [cytosol]

1110. beta-glucuronidase reaction product export Tolcapone Amine Derivative, periplasmatic
   Tolcapone Amine Derivative [cytosol] -> Tolcapone Amine Derivative [periplasm]

1111. Tolcapone Amine Derivative diffusion extracellular to periplasm
   Tolcapone Amine Derivative [extracellular space] <-> Tolcapone Amine Derivative [periplasm]

1112. Tolcapone 3-Beta-D-Glucuronide diffusion extracellular to periplasm
   Tolcapone 3-Beta-D-Glucuronide [extracellular space] <-> Tolcapone 3-Beta-D-Glucuronide [periplasm]

1113. Glucuronate transport in via proton symport Tolcapone 3-Beta-D-Glucuronide, periplasmatic
   H+ [periplasm] + Tolcapone 3-Beta-D-Glucuronide [periplasm] -> H+ [cytosol] + Tolcapone 3-Beta-D-Glucuronide [cytosol]

1114. beta-glucuronidase reaction product export Tolcapone?Ñ?è, periplasmatic
   Tolcapone [cytosol] -> Tolcapone [periplasm]

1115. Tolcapone?Ñ?è diffusion extracellular to periplasm
   Tolcapone [extracellular space] <-> Tolcapone [periplasm]

1116. beta-glucuronidase reaction product export Tempol Hydroxylamine, periplasmatic
   Tempol Hydroxylamine [cytosol] -> Tempol Hydroxylamine [periplasm]

1117. Tempol Hydroxylamine diffusion extracellular to periplasm
   Tempol Hydroxylamine [extracellular space] <-> Tempol Hydroxylamine [periplasm]

1118. Tempol 1-O-Glucuronide And 4-O-Glucoside diffusion extracellular to periplasm
   Tempol 1-O-Glucuronide And 4-O-Glucoside [extracellular space] <-> Tempol 1-O-Glucuronide And 4-O-Glucoside [periplasm]

1119. Glucuronate transport in via proton symport Tempol 1-O-Glucuronide And 4-O-Glucoside, periplasmatic
   H+ [periplasm] + Tempol 1-O-Glucuronide And 4-O-Glucoside [periplasm] -> H+ [cytosol] + Tempol 1-O-Glucuronide And 4-O-Glucoside [cytosol]

1120. Tempol 4-O-Glucuronide diffusion extracellular to periplasm
   Tempol 4-O-Glucuronide [extracellular space] <-> Tempol 4-O-Glucuronide [periplasm]

1121. Glucuronate transport in via proton symport Tempol 4-O-Glucuronide, periplasmatic
   H+ [periplasm] + Tempol 4-O-Glucuronide [periplasm] -> H+ [cytosol] + Tempol 4-O-Glucuronide [cytosol]

1122. beta-glucuronidase reaction product export Tempol 4-O-Glucoside, periplasmatic
   Tempol 4-O-Glucoside [cytosol] -> Tempol 4-O-Glucoside [periplasm]

1123. Tempol 4-O-Glucoside diffusion extracellular to periplasm
   Tempol 4-O-Glucoside [extracellular space] <-> Tempol 4-O-Glucoside [periplasm]

1124. Trehalose diffusion extracellular to periplasm
   Trehalose [extracellular space] <-> Trehalose [periplasm]

1125. trehalose transport via PEP:Pyr PTS, periplasmatic, EC 2.7.1.69
   Phosphoenolpyruvate [cytosol] + Trehalose [periplasm] -> Pyruvate [cytosol] + alpha,alpha-Trehalose 6-phosphate [cytosol]

1126. L-tryptophan diffusion extracellular to periplasm
   L-tryptophan [extracellular space] <-> L-tryptophan [periplasm]

1127. L-tryptophan reversible transport via proton symport, periplasmatic
   H+ [periplasm] + L-tryptophan [periplasm] <-> H+ [cytosol] + L-tryptophan [cytosol]

1128. thiomethyl-sulphoxide-acetaminophen-glucuronide diffusion extracellular to periplasm
   thiomethyl-sulphoxide-acetaminophen-glucuronide [extracellular space] <-> thiomethyl-sulphoxide-acetaminophen-glucuronide [periplasm]

1129. Glucuronate transport in via proton symport thiomethyl-sulphoxide-acetaminophen-glucuronide, periplasmatic
   H+ [periplasm] + thiomethyl-sulphoxide-acetaminophen-glucuronide [periplasm] -> H+ [cytosol] + thiomethyl-sulphoxide-acetaminophen-glucuronide [cytosol]

1130. thiosulfate(2-) diffusion extracellular to periplasm
   thiosulfate(2-) [extracellular space] <-> thiosulfate(2-) [periplasm]

1131. thiosulfate transport via ABC system, periplasmatic, EC 3.6.3.25
   ATP [cytosol] + H2O [cytosol] + thiosulfate(2-) [periplasm] -> ADP [cytosol] + H+ [cytosol] + phosphate [cytosol] + thiosulfate(2-) [cytosol]

1132. Thiosulfate transport in via proton symport, periplasmatic
   H+ [periplasm] + thiosulfate(2-) [periplasm] <-> H+ [cytosol] + thiosulfate(2-) [cytosol]

1133. tetradecanoate (n-C14:0) diffusion extracellular to periplasm
   tetradecanoate (n-C14:0) [extracellular space] <-> tetradecanoate (n-C14:0) [periplasm]

1134. Tetradecanoate transport via proton symport, periplasmatic
   H+ [periplasm] + tetradecanoate (n-C14:0) [periplasm] -> H+ [cytosol] + tetradecanoate (n-C14:0) [cytosol]

1135. L-tyrosine diffusion extracellular to periplasm
   L-tyrosine [extracellular space] <-> L-tyrosine [periplasm]

1136. L-tyrosine reversible transport via proton symport, periplasmatic
   H+ [periplasm] + L-tyrosine [periplasm] <-> H+ [cytosol] + L-tyrosine [cytosol]

1137. uracil diffusion extracellular to periplasm
   uracil [extracellular space] <-> uracil [periplasm]

1138. uracil transport in via proton symport, periplasmatic
   H+ [periplasm] + uracil [periplasm] -> H+ [cytosol] + uracil [cytosol]

1139. Uridine diffusion extracellular to periplasm
   Uridine [extracellular space] <-> Uridine [periplasm]

1140. Uridine Transport in via Proton Symport Reversible, periplasmatic
   H+ [periplasm] + Uridine [periplasm] <-> H+ [cytosol] + Uridine [cytosol]

1141. Uridine Transport in via Sodium Symport, periplasmatic
   Sodium [periplasm] + Uridine [periplasm] -> Sodium [cytosol] + Uridine [cytosol]

1142. L-valine diffusion extracellular to periplasm
   L-valine [extracellular space] <-> L-valine [periplasm]

1143. L-valine transport via ABC system, periplasmatic
   ATP [cytosol] + H2O [cytosol] + L-valine [periplasm] -> ADP [cytosol] + H+ [cytosol] + phosphate [cytosol] + L-valine [cytosol]

1144. L-valine reversible transport via proton symport, periplasmatic
   H+ [periplasm] + L-valine [periplasm] <-> H+ [cytosol] + L-valine [cytosol]

1145. L-Valine Transport in via Sodium Symport, periplasmatic
   Sodium [periplasm] + L-valine [periplasm] -> Sodium [cytosol] + L-valine [cytosol]

1146. Xanthine diffusion extracellular to periplasm
   Xanthine [extracellular space] <-> Xanthine [periplasm]

1147. xanthine transport in via proton symport, periplasmatic
   H+ [periplasm] + Xanthine [periplasm] -> H+ [cytosol] + Xanthine [cytosol]

1148. xanthosine diffusion extracellular to periplasm
   xanthosine [extracellular space] <-> xanthosine [periplasm]

1149. Xanthosine transport via proton symport (periplasm), periplasmatic
   H+ [periplasm] + xanthosine [periplasm] <-> H+ [cytosol] + xanthosine [cytosol]

1150. aldehydo-D-xylose diffusion extracellular to periplasm
   aldehydo-D-xylose [extracellular space] <-> aldehydo-D-xylose [periplasm]

1151. D-xylose transport via ABC system, periplasmatic
   ATP [cytosol] + H2O [cytosol] + aldehydo-D-xylose [periplasm] -> ADP [cytosol] + H+ [cytosol] + phosphate [cytosol] + aldehydo-D-xylose [cytosol]

1152. D-Xylose Reversible Transport, periplasmatic
   aldehydo-D-xylose [periplasm] <-> aldehydo-D-xylose [cytosol]

1153. Zinc diffusion extracellular to periplasm
   Zinc [extracellular space] <-> Zinc [periplasm]

1154. zinc transport via ABC system, periplasmatic, EC 3.6.3.5
   ATP [cytosol] + H2O [cytosol] + Zinc [periplasm] -> ADP [cytosol] + H+ [cytosol] + phosphate [cytosol] + Zinc [cytosol]

Subsystem: Transport, periplasmatic